Triacylglycerol Synthesis in an organism or community that the file does not name
Subsystem of Renz2020 - GEM of Human alveolar macrophage with SARS-CoV-2 (MSBIDynamics/HMPV-Host-VBOF), a genome-scale metabolic model of an organism or community that the file does not name. It holds 13 reactions.
The model file names no subsystems; reactions are grouped by the subsystem or pathway that their identifiers have in BiGG, VMH, KEGG or MetaCyc, so a group may be only a fragment of its pathway.

1. Dihydroxyacetone phosphate acyltransferase (DHAPA)
   Rtotalcoa c + Dihydroxyacetone phosphate => Acyl-dihydroxyacetone phosphate + CoA  (cytoplasm)

2. Dihydroxyacetone phosphate acyltransferase (DHAPAx)
   Rtotalcoa c + Dihydroxyacetone phosphate => Acyl-dihydroxyacetone phosphate + CoA  (peroxisome)

3. Glycerol-3-phosphate acyltransferase (GPAM_hs)
   Rtotalcoa c + Glycerol 3-phosphate => Lysophosphatidic acid (homo sapiens) + CoA  (cytoplasm)

4. 1-acylglycerol-3-phosphate O-acyltransferase 1 (AGPAT1)
   Rtotal2coa c + Lysophosphatidic acid (homo sapiens) => CoA + Phosphatidic acid (homo sapiens)  (cytoplasm)

5. Phosphatidic acid phosphatase (PPAP)
   H2O + Phosphatidic acid (homo sapiens) => Diacylglycerol (homo sapiens) + Phosphate  (cytoplasm)

6. Diacylglycerol acyltransferase (DGAT)
   Rtotal3coa c + Diacylglycerol (homo sapiens) => CoA + Triacylglycerol (homo sapiens)  (cytoplasm)

7. Lipase (LPS)
   H2O + Triacylglycerol (homo sapiens) => R total 3 position + Diacylglycerol (homo sapiens) + H+  (cytoplasm)

8. Lipase (LPS2)
   Diacylglycerol (homo sapiens) + H2O => Rtotal c + H+ + Monoacylglycerol 2 (homo sapiens)  (cytoplasm)

9. Lipase (LPS3)
   H2O + Monoacylglycerol 2 (homo sapiens) => R total 2 position + Glycerol + H+  (cytoplasm)

10. Monoacylglycerol acyltransferase (MOGAT)
   Rtotalcoa c + Monoacylglycerol 2 (homo sapiens) => CoA + Diacylglycerol (homo sapiens)  (cytoplasm)

11. Glycerol-3-phosphate acyltransferase (GPAMm_hs)
   Rtotalcoa c + Glycerol 3-phosphate => Lysophosphatidic acid (homo sapiens) + CoA  (mitochondrion)

12. Phospholipase (LPS4e)
   H2O + Phosphatidylglycerol (homo sapiens) => 1 acyl phosphoglycerol + R total 2 position + H+  (extracellular)

13. LPSe
   H2O + Triacylglycerol (homo sapiens) => R total 3 position + Diacylglycerol (homo sapiens) + H+  (extracellular)